A KEGG organism pathway
Organism: Shewanella sp. JNE2 (Prokaryotes > Bacteria > other Gammaproteobacteria > Shewanella)
Projected from a reference pathway through KEGG orthologs, so not all of it need apply to this organism.

## Reactions
Malonyl-CoA + Acyl-carrier protein => Malonyl-[acyl-carrier protein]. Malonyl-CoA + Acyl-carrier protein <=> CoA + Malonyl-[acyl-carrier protein] (R01626, EC 2.3.1.39). Catalysed by [acyl-carrier-protein] S-malonyltransferase: fabD (MZ182_07770).
Apo-[acyl-carrier protein] => Acyl-carrier protein. CoA + Apo-[acyl-carrier protein] <=> Adenosine 3',5'-bisphosphate + Acyl-carrier protein (R01625, EC 2.7.8.7). Catalysed by holo-[acyl-carrier protein] synthase: acpS (MZ182_05535).

## Other genes on the map
MZ182_01515: acyl carrier protein [K02078]
MZ182_01520: phosphopantetheine-binding protein [K02078]
acpP (MZ182_07780): acyl carrier protein [K02078]

This pathway is Mycolic acid biosynthesis - Shewanella sp. JNE2.
KEGG pathway shej00074
Class: Metabolism > Lipid metabolism
